TBepi4208Balanced (celawson87/reverseEcology): Anaerobic benzoate metabolism|Isoleucine degradation|Acetyl-CoA fermentation to Butyrate|Polyhydroxybutyrate metabolism|Fatty acid degradation regulons|Butanol Biosynthesis|Carbonate Biomineralization|n-Phenylalkanoic acid degradation|Valine degradation
Organism: an organism or community that the file does not name
9 reactions and 1 gene.

1. (S)-3-Hydroxyisobutyryl-CoA hydro-lyase, EC 4.2.1.17
   H2O + Methacrylyl-CoA ⇌ (S)-3-Hydroxyisobutyryl-CoA  (cytoplasm)
   Genes: kb|g.236069.CDS.693

2. (S)-3-Hydroxytetradecanoyl-CoA hydro-lyase, EC 4.2.1.17, 4.2.1.74
   (S)-3-Hydroxytetradecanoyl-CoA ⇌ H2O + (2E)-Tetradecenoyl-CoA  (cytoplasm)
   Genes: kb|g.236069.CDS.693

3. (S)-Hydroxydecanoyl-CoA hydro-lyase, EC 4.2.1.17, 4.2.1.74
   (S)-Hydroxydecanoyl-CoA ⇌ H2O + (2E)-Decenoyl-CoA  (cytoplasm)
   Genes: kb|g.236069.CDS.693

4. (S)-3-Hydroxydodecanoyl-CoA hydro-lyase, EC 4.2.1.17, 4.2.1.74
   (S)-3-Hydroxydodecanoyl-CoA ⇌ H2O + (2E)-Dodecenoyl-CoA  (cytoplasm)
   Genes: kb|g.236069.CDS.693

5. (S)-3-Hydroxybutanoyl-CoA hydro-lyase, EC 4.2.1.17
   (S)-3-Hydroxybutyryl-CoA ⇌ H2O + Crotonyl-CoA  (cytoplasm)
   Genes: kb|g.236069.CDS.693

6. (S)-Hydroxyhexanoyl-CoA hydro-lyase, EC 4.2.1.17, 4.2.1.74
   (S)-Hydroxyhexanoyl-CoA ⇌ H2O + (2E)-Hexenoyl-CoA  (cytoplasm)
   Genes: kb|g.236069.CDS.693

7. (2S,3S)-3-Hydroxy-2-methylbutanoyl-CoA hydro-liase, EC 4.2.1.17
   2-methyl-3-hydroxy-butyryl-CoA ⇌ H2O + Tiglyl-CoA  (cytoplasm)
   Genes: kb|g.236069.CDS.693

8. (S)-3-Hydroxyhexadecanoyl-CoA hydro-lyase, EC 4.2.1.17, 4.2.1.74
   (S)-3-Hydroxyhexadecanoyl-CoA ⇌ H2O + (2E)-Hexadecenoyl-CoA  (cytoplasm)
   Genes: kb|g.236069.CDS.693

9. (S)-Hydroxyoctanoyl-CoA hydro-lyase, EC 4.2.1.17, 4.2.1.74
   (S)-Hydroxyoctanoyl-CoA ⇌ H2O + (2E)-Octenoyl-CoA  (cytoplasm)
   Genes: kb|g.236069.CDS.693